Reactions with no subsystem in Saccharomyces cerevisiae S288C
Subsystem of Results_151006_Aerobic_0.25_iMM904_NADcorrected_1127_FTHFLm_g (tlawrence3/Tasmanian-Devil), a genome-scale metabolic model of Saccharomyces cerevisiae S288C. It holds 14 reactions and 17 genes.

1. R_ACACT1
   2 Acetyl_CoA => Acetoacetyl_CoA + Coenzyme_A  (cytosol)
   Genes: ERG10

2. R_biomass_published
   1.1348 1 3 beta D Glucan [cytosol] + 0.4588 L_Alanine [cytosol] + 0.046 AMP [cytosol] + 0.1607 L_Arginine [cytosol] + 0.1017 L_Asparagine [cytosol] + 0.2975 L_Aspartate [cytosol] + 59.276 ATP [cytosol] + 1e-06 cAMP [cytosol] + 1e-06 Chitin monomer [cytosol] + 0.0447 CMP [cytosol] + 1e-06 Coenzyme_A [cytosol] + 0.0066 L_Cysteine [cytosol] + 0.0036 dAMP [cytosol] + 0.0024 dCMP [cytosol] + 0.0024 dGMP [cytosol] + 0.0036 dTMP [cytosol] + 0.0007 Ergosterol [cytosol] + 1e-06 FAD [cytosol] + 0.1054 L_Glutamine [cytosol] + 0.3018 L_Glutamate [cytosol] + 0.2904 Glycine [cytosol] + 0.5185 Glycogen [cytosol] + 0.046 GMP [cytosol] + 1e-06 Reduced_glutathione [cytosol] + 59.276 H2O [cytosol] + 0.0663 L_Histidine [cytosol] + 0.1927 L_Isoleucine [cytosol] + 0.2964 L_Leucine [cytosol] + 0.2862 L_Lysine [cytosol] + 0.8079 Mannan [cytosol] + 0.0507 L_Methionine [cytosol] + 1e-06 NAD+ [cytosol] + 6e-06 Phosphatidate yeast specific [cytosol] + 6e-05 Phosphatidylcholine yeast specific [cytosol] + 4.5e-05 phosphatidylethanolamine yeast specific [cytosol] + 0.1339 L_Phenylalanine [cytosol] + 1e-06 Protoheme [mitochondrion] + 0.1647 L_Proline [cytosol] + 1.7e-05 phosphatidylserine yeast specific [cytosol] + 5.3e-05 phosphatidyl 1D myo inositol yeast specific [cytosol] + 1e-06 Ubiquinone_6 [mitochondrion] + 0.00099 Riboflavin [cytosol] + 0.1854 L_Serine [cytosol] + 0.02 Sulfate [cytosol] + 1e-06 5 6 7 8 Tetrahydrofolate [cytosol] + 1e-06 Thiamin_triphosphate [cytosol] + 0.1914 L_Threonine [cytosol] + 0.0234 Trehalose [cytosol] + 6.6e-05 triglyceride yeast specific [cytosol] + 0.0284 L_Tryptophan [cytosol] + 0.102 L_Tyrosine [cytosol] + 0.0599 UMP [cytosol] + 0.2646 L_Valine [cytosol] + 0.0015 zymosterol [cytosol] => 59.276 ADP [cytosol] + 58.7 H [cytosol] + 59.305 Phosphate [cytosol]

3. R_ACCOACr
   Acetyl_CoA + ATP + Bicarbonate <=> ADP + H + Malonyl_CoA + Phosphate  (cytosol)
   Genes: ACC1

4. R_ALCD2if
   Ethanol + NAD+ => Acetaldehyde + H + Nicotinamide adenine dinucleotide reduced  (cytosol)
   Genes: ADH2

5. R_DHFRi
   7 8 Dihydrofolate + H + Nicotinamide adenine dinucleotide phosphate reduced => NADP+ + 5 6 7 8 Tetrahydrofolate  (cytosol)
   Genes: DFR1

6. R_G5SADr
   L Glutamate 5 semialdehyde <=> 1 Pyrroline 5 carboxylate + H2O + H  (cytosol)

7. R_GLUDyi
   2_Oxoglutarate + H + Nicotinamide adenine dinucleotide phosphate reduced + Ammonium => L_Glutamate + H2O + NADP+  (cytosol)
   Genes: GDH1 or GDH3

8. R_GTHO
   Oxidized_glutathione + H + Nicotinamide adenine dinucleotide phosphate reduced => 2 Reduced_glutathione + NADP+  (cytosol)
   Genes: (GLR1 and GRX2) or (GLR1 and GRX1) or (GLR1 and GRX3) or (GLR1 and GRX4)

9. R_HSDyi
   L Aspartate 4 semialdehyde + H + Nicotinamide adenine dinucleotide phosphate reduced => L_Homoserine + NADP+  (cytosol)
   Genes: HOM6

10. R_OCBTi
   Carbamoyl_phosphate + Ornithine => L_Citrulline + H + Phosphate  (cytosol)
   Genes: ARG3

11. R_PDHcm
   Dihydrolipoamide + NAD+ => H + Lipoamide + Nicotinamide adenine dinucleotide reduced  (mitochondrion)
   Genes: KGD1 and KGD2 and LPD1

12. R_PSCVTi
   Phosphoenolpyruvate + Shikimate 5 phosphate => 5 O 1 Carboxyvinyl 3 phosphoshikimate + Phosphate  (cytosol)
   Genes: ARO1

13. R_SHK3D
   3_Dehydroshikimate + H + Nicotinamide adenine dinucleotide phosphate reduced => NADP+ + Shikimate  (cytosol)
   Genes: ARO1

14. R_TMPKr
   ATP + Thiamin_monophosphate <=> ADP + Thiamine_diphosphate  (cytosol)